# De Novo Triacylglycerol Biosynthesis TG(18:1(9Z)/18:4(6Z,9Z,12Z,15Z)/20:4(8Z,11Z,14Z,17Z)) (SMP0090487, PW091507)

Organism: Rattus norvegicus
Category: Metabolic

## Description
A triglyceride (TG, triacylglycerol, TAG, or triacylglyceride) is an ester derived from glycerol and three fatty acids. Triglycerides are the main constituents of body fat in humans and other animals, as well as vegetable fat. They are also present in the blood to enable the bidirectional transference of adipose fat and blood glucose from the liver, and are a major component of human skin oils (Wikipedia). De novo biosynthesis of triglycerides is also known as the phosphatidic acid pathway, and it is mainly associated with the liver and adipose tissue. All membrane-localized enzymes are coloured dark green in the image. First, dihydroxyacetone phosphate (or glycerone phosphate) from glycolysis is used by the cytosolic enzyme glycerol-3-phosphate dehydrogenase [NAD(+)] to synthesize sn-glycerol 3-phosphate. Second, the mitochondrial outer membrane enzyme glycerol-3-phosphate acyltransferase esterifies an acyl-group to the sn-1 position of sn-glycerol 3-phosphate to form 1-acyl-sn-glycerol 3-phosphate (lysophosphatidic acid or LPA). The next three steps are localized to the endoplasmic reticulum membrane. The enzyme 1-acyl-sn-glycerol-3-phosphate acyltransferase converts LPA into phosphatidic acid (1,2-diacyl-sn-glycerol 3-phosphate) by esterifying an acyl-group to the sn-2 position of the glycerol backbone. Next, magnesium-dependent phosphatidate phosphatase catalyzes the conversion of phosphatidic acid into diacylglycerol. Last, the enzyme diacylglycerol O-acyltransferase synthesizes triacylglycerol from diacylglycerol and a fatty acyl-CoA.

## Steps
1. NADH + Dihydroxyacetone phosphate + Hydrogen Ion => NAD + Glycerol 3-phosphate; enzyme: Glycerol-3-phosphate dehydrogenase [NAD(+)], cytoplasmic (Gpd1l)
2. Oleoyl-CoA + Glycerol 3-phosphate => Coenzyme A + LPA(18:1(9Z)/0:0); enzyme: Glycerol-3-phosphate acyltransferase 2, mitochondrial (Gpat2)
3. Transport: LPA(18:1(9Z)/0:0) [Mitochondrial Outer Membrane] => LPA(18:1(9Z)/0:0) [Endoplasmic Reticulum Membrane]
4. LPA(18:1(9Z)/0:0) + Stearidonoyl-CoA => Coenzyme A + PA(18:1(9Z)/18:4(6Z,9Z,12Z,15Z)); enzyme: 1-acylglycerol-3-phosphate O-acyltransferase 1
5. Water + PA(18:1(9Z)/18:4(6Z,9Z,12Z,15Z)) => DG(18:1(9Z)/18:4(6Z,9Z,12Z,15Z)/0:0) + Phosphate; enzyme: Lipin 2
6. DG(18:1(9Z)/18:4(6Z,9Z,12Z,15Z)/0:0) + Eicosatetraenoyl-CoA => Coenzyme A + TG(18:1(9Z)/18:4(6Z,9Z,12Z,15Z)/20:4(8Z,11Z,14Z,17Z)); enzyme: Diacylglycerol O-acyltransferase (Dgat1)

## Linked pathways
Glycolysis via Dihydroxyacetone phosphate

## Proteins
Glycerol-3-phosphate dehydrogenase [NAD(+)] (Gpd1l, D3ZAP9); Glycerol-3-phosphate acyltransferase 2, mitochondrial (Gpat2, D3ZI76); 1-acylglycerol-3-phosphate O-acyltransferase 1; Lipin 2; Diacylglycerol O-acyltransferase 1 (Dgat1, Q9ERM3)

## Metabolites
Coenzyme A; DG(18:1(9Z)/18:4(6Z,9Z,12Z,15Z)/0:0); Dihydroxyacetone phosphate; Eicosatetraenoyl-CoA; Glycerol 3-phosphate; Hydrogen Ion; LPA(18:1(9Z)/0:0); NAD; NADH; Oleoyl-CoA; PA(18:1(9Z)/18:4(6Z,9Z,12Z,15Z)); Phosphate; Stearidonoyl-CoA; TG(18:1(9Z)/18:4(6Z,9Z,12Z,15Z)/20:4(8Z,11Z,14Z,17Z)); Water